# Carbon metabolism - Thalassospira indica
KEGG pathway tii01200
Organism: Thalassospira indica (Prokaryotes > Bacteria > Alphaproteobacteria > Thalassospira)
The steps and any description are KEGG's general ones. This genome's genes are matched to them by orthology.
Only part of this genome's gene assignments is listed here.
Class: Pathway map

Carbon metabolism is the most basic aspect of life. This map presents an overall view of central carbon metabolism, where the number of carbons is shown for each compound denoted by a circle, excluding a cofactor (CoA, CoM, THF, or THMPT) that is replaced by an asterisk. The map contains carbon utilization pathways of glycolysis (map00010), pentose phosphate pathway (map00030), and citrate cycle (map00020), and six known carbon fixation pathways (map00710 and map00720) as well as some pathways of methane metabolism (map00680). The six carbon fixation pathways are: (1) reductive pentose phosphate cycle (Calvin cycle) in plants and cyanobacteria that perform oxygenic photosynthesis, (2) reductive citrate cycle in photosynthetic green sulfur bacteria and some chemolithoautotrophs, (3) 3-hydroxypropionate bi-cycle in photosynthetic green nonsulfur bacteria, two variants of 4-hydroxybutyrate pathways in Crenarchaeota called (4) hydroxypropionate-hydroxybutyrate cycle and (5) dicarboxylate-hydroxybutyrate cycle, and (6) reductive acetyl-CoA pathway in methanogenic bacteria.

Glycolysis (Embden-Meyerhof pathway), glucose => pyruvate (module M00001, complete in this genome):
(1) alpha-D-Glucose => alpha-D-Glucose 6-phosphate. ATP + alpha-D-Glucose <=> ADP + alpha-D-Glucose 6-phosphate (R01786, EC 2.7.1.2). Catalysed by glucokinase: glk (DY252_08735).
(2) alpha-D-Glucose 6-phosphate <=> D-Fructose 6-phosphate (R13199, EC 5.3.1.9). Catalysed by glucose-6-phosphate isomerase: DY252_13675.
(3) D-Fructose 6-phosphate => D-Fructose 1,6-bisphosphate. ATP + D-Fructose 6-phosphate <=> ADP + D-Fructose 1,6-bisphosphate (R00756, EC 2.7.1.11). Catalysed by ATP-dependent phosphofructokinase / diphosphate-dependent phosphofructokinase: DY252_07415.
(4) D-Fructose 1,6-bisphosphate <=> Glycerone phosphate + D-Glyceraldehyde 3-phosphate (R01068, EC 4.1.2.13). Catalysed by fructose-bisphosphate aldolase, class II: DY252_12250.
(5) Glycerone phosphate <=> D-Glyceraldehyde 3-phosphate. D-Glyceraldehyde 3-phosphate <=> Glycerone phosphate (R01015, EC 5.3.1.1). Catalysed by triosephosphate isomerase (TIM): DY252_13225.
(6) D-Glyceraldehyde 3-phosphate <=> 3-Phospho-D-glyceroyl phosphate. D-Glyceraldehyde 3-phosphate + Orthophosphate + NAD+ <=> 3-Phospho-D-glyceroyl phosphate + NADH + H+ (R01061, EC 1.2.1.12). Catalysed by glyceraldehyde 3-phosphate dehydrogenase (phosphorylating): gap (DY252_10015).
(7) 3-Phospho-D-glyceroyl phosphate <=> 3-Phospho-D-glycerate. ATP + 3-Phospho-D-glycerate <=> ADP + 3-Phospho-D-glyceroyl phosphate (R01512, EC 2.7.2.3). Catalysed by phosphoglycerate kinase: pgk (DY252_19860).
(8) 3-Phospho-D-glycerate <=> 2-Phospho-D-glycerate. 2-Phospho-D-glycerate <=> 3-Phospho-D-glycerate (R01518, EC 5.4.2.12). Catalysed by 2,3-bisphosphoglycerate-independent phosphoglycerate mutase: DY252_19810.
(9) 2-Phospho-D-glycerate <=> Phosphoenolpyruvate. 2-Phospho-D-glycerate <=> Phosphoenolpyruvate + H2O (R00658, EC 4.2.1.11). Catalysed by enolase 1/2/3: DY252_13205.
(10) Phosphoenolpyruvate => Pyruvate. ATP + Pyruvate <=> ADP + Phosphoenolpyruvate (R00200, EC 2.7.1.40). Catalysed by pyruvate kinase: pyk (DY252_10720).

Citrate cycle (TCA cycle, Krebs cycle) (module M00009, complete in this genome):
(1) Acetyl-CoA + Oxaloacetate <=> Citrate. Citrate + CoA <=> Acetyl-CoA + H2O + Oxaloacetate (R00351, EC 2.3.3.1). Catalysed by citrate synthase: DY252_13280.
(2) Citrate => Isocitrate. Citrate <=> cis-Aconitate + H2O (R01325, EC 4.2.1.3). Catalysed by aconitate hydratase A / 2-methylisocitrate dehydratase: acnA (DY252_04505). Then: Isocitrate <=> cis-Aconitate + H2O (R01900, EC 4.2.1.3). Catalysed by aconitate hydratase A / 2-methylisocitrate dehydratase: acnA. Alternatively: Citrate <=> Isocitrate (R01324, EC 4.2.1.3). Catalysed by aconitate hydratase A / 2-methylisocitrate dehydratase: acnA.
(3) Isocitrate => 2-Oxoglutarate. Isocitrate + NADP+ <=> Oxalosuccinate + NADPH + H+ (R01899, EC 1.1.1.42). Catalysed by isocitrate dehydrogenase: DY252_17205. Then: Oxalosuccinate <=> 2-Oxoglutarate + CO2 (R00268, EC 1.1.1.42). Catalysed by isocitrate dehydrogenase: DY252_17205. Alternatively: Isocitrate + NADP+ <=> 2-Oxoglutarate + CO2 + NADPH + H+ (R00267, EC 1.1.1.42). Catalysed by isocitrate dehydrogenase: DY252_17205.
(4) 2-Oxoglutarate + Enzyme N6-(lipoyl)lysine => [Dihydrolipoyllysine-residue succinyltransferase] S-succinyldihydrolipoyllysine. 2-Oxoglutarate + Thiamin diphosphate <=> 3-Carboxy-1-hydroxypropyl-ThPP + CO2 (R00621, EC 1.2.4.2). Catalysed by 2-oxoglutarate dehydrogenase E1 component: DY252_20345. Then: 3-Carboxy-1-hydroxypropyl-ThPP + Enzyme N6-(lipoyl)lysine <=> [Dihydrolipoyllysine-residue succinyltransferase] S-succinyldihydrolipoyllysine + Thiamin diphosphate (R03316, EC 1.2.4.2). Catalysed by 2-oxoglutarate dehydrogenase E1 component: DY252_20345. Alternatively: 2-Oxoglutarate + Enzyme N6-(lipoyl)lysine <=> [Dihydrolipoyllysine-residue succinyltransferase] S-succinyldihydrolipoyllysine + CO2 (R01700, EC 1.2.4.2). Catalysed by 2-oxoglutarate dehydrogenase E1 component: DY252_20345.
(5) [Dihydrolipoyllysine-residue succinyltransferase] S-succinyldihydrolipoyllysine => Succinyl-CoA + Enzyme N6-(dihydrolipoyl)lysine. Succinyl-CoA + Enzyme N6-(dihydrolipoyl)lysine <=> CoA + [Dihydrolipoyllysine-residue succinyltransferase] S-succinyldihydrolipoyllysine (R02570, EC 2.3.1.61). Catalysed by 2-oxoglutarate dehydrogenase E2 component (dihydrolipoamide succinyltransferase): DY252_20350.
(6) Enzyme N6-(dihydrolipoyl)lysine => Enzyme N6-(lipoyl)lysine. Enzyme N6-(dihydrolipoyl)lysine + NAD+ <=> Enzyme N6-(lipoyl)lysine + NADH + H+ (R07618, EC 1.8.1.4). Catalysed by dihydrolipoyl dehydrogenase: lpdA (DY252_13180), DY252_20355.
(7) Succinyl-CoA <=> Succinate. ATP + Succinate + CoA <=> ADP + Orthophosphate + Succinyl-CoA (R00405, EC 6.2.1.5). Catalysed by succinyl-CoA synthetase alpha subunit: DY252_20340; succinyl-CoA synthetase beta subunit: DY252_20335.
(8) Succinate <=> Fumarate. Quinone + Succinate <=> Hydroquinone + Fumarate (R02164, EC 1.3.5.1). Catalysed by succinate dehydrogenase flavoprotein subunit: DY252_03110; succinate dehydrogenase iron-sulfur subunit: DY252_03115; succinate dehydrogenase cytochrome b subunit: sdhC (DY252_03100); succinate dehydrogenase membrane anchor subunit: sdhD (DY252_03105).
(9) Fumarate <=> (S)-Malate. (S)-Malate <=> Fumarate + H2O (R01082, EC 4.2.1.2). Catalysed by fumarate hydratase, class I: DY252_08325; fumarate hydratase, class II: fumC (DY252_18110).
(10) (S)-Malate <=> Oxaloacetate. (S)-Malate + NAD+ <=> Oxaloacetate + NADH + H+ (R00342, EC 1.1.1.37). Catalysed by malate dehydrogenase: mdh (DY252_20330).

Pentose phosphate pathway, non-oxidative phase, fructose-6P => ribose-5P (module M00007, complete in this genome):
(1) D-Fructose 6-phosphate + D-Glyceraldehyde 3-phosphate <=> D-Erythrose 4-phosphate + D-Xylulose 5-phosphate (R01067, EC 2.2.1.1). Catalysed by transketolase: tkt (DY252_10020).
(2) D-Erythrose 4-phosphate + D-Fructose 6-phosphate <=> Sedoheptulose 7-phosphate + D-Glyceraldehyde 3-phosphate. Sedoheptulose 7-phosphate + D-Glyceraldehyde 3-phosphate <=> D-Erythrose 4-phosphate + D-Fructose 6-phosphate (R08575, EC 2.2.1.2). Catalysed by transaldolase: fsa (DY252_20250).
(3) Sedoheptulose 7-phosphate + D-Glyceraldehyde 3-phosphate <=> D-Ribose 5-phosphate + D-Xylulose 5-phosphate (R01641, EC 2.2.1.1). Catalysed by transketolase: tkt.
(4) D-Xylulose 5-phosphate <=> D-Ribulose 5-phosphate. D-Ribulose 5-phosphate <=> D-Xylulose 5-phosphate (R01529, EC 5.1.3.1). Catalysed by ribulose-phosphate 3-epimerase: DY252_02395.
(5) D-Ribulose 5-phosphate <=> D-Ribose 5-phosphate. D-Ribose 5-phosphate <=> D-Ribulose 5-phosphate (R01056, EC 5.3.1.6). Catalysed by ribose 5-phosphate isomerase B: rpiB (DY252_12895).

Entner-Doudoroff pathway, glucose-6P => glyceraldehyde-3P + pyruvate (module M00008, complete in this genome):
(1) beta-D-Glucose 6-phosphate => D-Glucono-1,5-lactone 6-phosphate. beta-D-Glucose 6-phosphate + NADP+ <=> D-Glucono-1,5-lactone 6-phosphate + NADPH + H+ (R02736, EC 1.1.1.363, 1.1.1.49). Catalysed by glucose-6-phosphate 1-dehydrogenase: zwf (DY252_08720).
(2) D-Glucono-1,5-lactone 6-phosphate => 6-Phospho-D-gluconate. D-Glucono-1,5-lactone 6-phosphate + H2O <=> 6-Phospho-D-gluconate (R02035, EC 3.1.1.31). Catalysed by 6-phosphogluconolactonase: pgl (DY252_08725).
(3) 6-Phospho-D-gluconate => 2-Dehydro-3-deoxy-6-phospho-D-gluconate. 6-Phospho-D-gluconate <=> 2-Dehydro-3-deoxy-6-phospho-D-gluconate + H2O (R02036, EC 4.2.1.12). Catalysed by phosphogluconate dehydratase: DY252_08730.
(4) 2-Dehydro-3-deoxy-6-phospho-D-gluconate <=> D-Glyceraldehyde 3-phosphate + Pyruvate (R05605, EC 4.1.2.14). Catalysed by 2-dehydro-3-deoxyphosphogluconate aldolase / (4S)-4-hydroxy-2-oxoglutarate aldolase: DY252_08740.

Glycine cleavage system (module M00621, complete in this genome):
(1) Glycine + Lipoylprotein <=> [Protein]-S8-aminomethyldihydrolipoyllysine + CO2 (R03425, EC 1.4.4.2). Catalysed by glycine cleavage system P protein (glycine dehydrogenase) subunit 1: DY252_04265; glycine cleavage system P protein (glycine dehydrogenase) subunit 2: DY252_04270.
(2) [Protein]-S8-aminomethyldihydrolipoyllysine + Tetrahydrofolate <=> Dihydrolipoylprotein + 5,10-Methylenetetrahydrofolate + Ammonia (R04125, EC 2.1.2.10). Catalysed by glycine cleavage system T protein (aminomethyltransferase): gcvT (DY252_04255).
(3) Dihydrolipoylprotein => Lipoylprotein. Dihydrolipoylprotein + NAD+ <=> Lipoylprotein + NADH + H+ (R03815, EC 1.8.1.4). Catalysed by dihydrolipoyl dehydrogenase: lpdA, DY252_20355.
(4) From the substrate of step 2: Glycine + Tetrahydrofolate => Ammonia + 5,10-Methylenetetrahydrofolate. Glycine + Tetrahydrofolate + NAD+ <=> 5,10-Methylenetetrahydrofolate + Ammonia + CO2 + NADH + H+ (R01221, EC 1.4.1.27). Catalysed by glycine cleavage system P protein (glycine dehydrogenase) subunit 1: DY252_04265; glycine cleavage system P protein (glycine dehydrogenase) subunit 2: DY252_04270; dihydrolipoyl dehydrogenase: lpdA, DY252_20355; glycine cleavage system T protein (aminomethyltransferase): gcvT; glycine cleavage system H protein: gcvH (DY252_04260).

Serine biosynthesis, glycerate-3P => serine (module M00020, complete in this genome):
(1) 3-Phospho-D-glycerate => 3-Phosphonooxypyruvate. 3-Phospho-D-glycerate + NAD+ <=> 3-Phosphonooxypyruvate + NADH + H+ (R01513, EC 1.1.1.95). Catalysed by D-3-phosphoglycerate dehydrogenase / 2-oxoglutarate reductase: DY252_14935.
(2) 3-Phosphonooxypyruvate => O-Phospho-L-serine. O-Phospho-L-serine + 2-Oxoglutarate <=> 3-Phosphonooxypyruvate + L-Glutamate (R04173, EC 2.6.1.52). Catalysed by phosphoserine aminotransferase: DY252_11390.
(3) O-Phospho-L-serine => L-Serine. O-Phospho-L-serine + H2O <=> L-Serine + Orthophosphate (R00582, EC 3.1.3.3). Catalysed by phosphoserine phosphatase: serB (DY252_07010).

Propanoyl-CoA metabolism, propanoyl-CoA => succinyl-CoA (module M00741, complete in this genome):
(1) Propanoyl-CoA => (S)-Methylmalonyl-CoA. ATP + Propanoyl-CoA + HCO3- <=> ADP + Orthophosphate + (S)-Methylmalonyl-CoA (R01859, EC 6.4.1.3). Catalysed by propionyl-CoA carboxylase alpha subunit: accC (DY252_09195); propionyl-CoA carboxylase beta subunit: DY252_09190.
(2) (S)-Methylmalonyl-CoA => (R)-Methylmalonyl-CoA. (R)-Methylmalonyl-CoA <=> (S)-Methylmalonyl-CoA (R02765, EC 5.1.99.1). Catalysed by methylmalonyl-CoA/ethylmalonyl-CoA epimerase: mce (DY252_13410).
(3) (R)-Methylmalonyl-CoA <=> Succinyl-CoA (R00833, EC 5.4.99.2). Catalysed by methylmalonyl-CoA mutase: DY252_03675, DY252_03680.

Cysteine biosynthesis, serine => cysteine (module M00021, complete in this genome):
(1) L-Serine => O-Acetyl-L-serine. L-Serine + Acetyl-CoA <=> O-Acetyl-L-serine + CoA (R00586, EC 2.3.1.30). Catalysed by serine O-acetyltransferase: cysE (DY252_14780).
(2) O-Acetyl-L-serine + Hydrogen sulfide => L-Cysteine. O-Acetyl-L-serine + Hydrogen sulfide <=> L-Cysteine + Acetate (R00897, EC 2.5.1.47). Catalysed by cysteine synthase: cysK (DY252_01220), DY252_11240.

CAM (Crassulacean acid metabolism), light (module M00169, complete in this genome):
(1) (S)-Malate <=> Pyruvate + CO2. (S)-Malate + NADP+ <=> Pyruvate + CO2 + NADPH + H+ (R00216, EC 1.1.1.40). Catalysed by malate dehydrogenase (oxaloacetate-decarboxylating)(NADP+): DY252_01740, DY252_18560.
(2) Pyruvate => Phosphoenolpyruvate. ATP + Pyruvate + Orthophosphate <=> AMP + Phosphoenolpyruvate + Diphosphate (R00206, EC 2.7.9.1). Catalysed by pyruvate, orthophosphate dikinase: DY252_06815.

Ethylmalonyl pathway (module M00373, partly present):
(1) Acetyl-CoA <=> Acetoacetyl-CoA. 2 Acetyl-CoA <=> CoA + Acetoacetyl-CoA (R00238, EC 2.3.1.9). Catalysed by acetyl-CoA C-acetyltransferase: DY252_03015, DY252_05105, DY252_19160.
(2) Acetoacetyl-CoA <=> (R)-3-Hydroxybutanoyl-CoA. (R)-3-Hydroxybutanoyl-CoA + NADP+ <=> Acetoacetyl-CoA + NADPH + H+ (R01977, EC 1.1.1.36). Catalysed by acetoacetyl-CoA reductase: phbB (DY252_05110).
(3) (R)-3-Hydroxybutanoyl-CoA <=> Crotonoyl-CoA. (R)-3-Hydroxybutanoyl-CoA <=> Crotonoyl-CoA + H2O (R03027, EC 4.2.1.55). Catalysed by 3-hydroxybutyryl-CoA dehydratase: DY252_04825.
(4) Crotonoyl-CoA => (2S)-Ethylmalonyl-CoA. (2S)-Ethylmalonyl-CoA + NADP+ <=> Crotonoyl-CoA + CO2 + NADPH + H+ (R09291, EC 1.3.1.85). Catalysed by crotonyl-CoA carboxylase/reductase: ccrA (DY252_04210).
(5) (2S)-Ethylmalonyl-CoA <=> (2R)-Ethylmalonyl-CoA (R09979, EC 5.1.99.1). Catalysed by methylmalonyl-CoA/ethylmalonyl-CoA epimerase: mce.
(6) (2R)-Ethylmalonyl-CoA <=> (2S)-Methylsuccinyl-CoA (R09292, EC 5.4.99.63). Catalysed by ethylmalonyl-CoA mutase: DY252_04215.
(7) (2S)-Methylsuccinyl-CoA => 2-Methylfumaryl-CoA. (2S)-Methylsuccinyl-CoA + Electron-transferring flavoprotein <=> 2-Methylfumaryl-CoA + Reduced electron-transferring flavoprotein (R09293, EC 1.3.8.12). Catalysed by (2S)-methylsuccinyl-CoA dehydrogenase: DY252_04205.
(8) 2-Methylfumaryl-CoA <=> L-erythro-3-Methylmalyl-CoA. L-erythro-3-Methylmalyl-CoA <=> 2-Methylfumaryl-CoA + H2O (R05076, EC 4.2.1.148). Catalysed by 2-methylfumaryl-CoA hydratase: DY252_03095.
(9) L-erythro-3-Methylmalyl-CoA <=> Propanoyl-CoA + Glyoxylate. Propanoyl-CoA + Glyoxylate <=> L-erythro-3-Methylmalyl-CoA (R00934, EC 4.1.3.24). Catalysed by malyl-CoA/(S)-citramalyl-CoA lyase: DY252_18625.
(10) Glyoxylate <=> L-Malyl-CoA. L-Malyl-CoA <=> Acetyl-CoA + Glyoxylate (R00473, EC 4.1.3.24). Catalysed by malyl-CoA/(S)-citramalyl-CoA lyase: DY252_18625.
(11) L-Malyl-CoA => (S)-Malate. Reaction R10612.
(12) From the product of step 9: Propanoyl-CoA => (S)-Methylmalonyl-CoA. Reaction R01859 (accC, DY252_09190), as in step 1 of module M00741.
(13) (S)-Methylmalonyl-CoA => (R)-Methylmalonyl-CoA. Reaction R02765 (mce), as in step 2 of module M00741.
(14) (R)-Methylmalonyl-CoA => Succinyl-CoA. Reaction R00833 (DY252_03675, DY252_03680), as in step 3 of module M00741.

Reductive pentose phosphate cycle (Calvin cycle) (module M00165, partly present):
(1) CO2 + D-Ribulose 1,5-bisphosphate => 3-Phospho-D-glycerate. Reaction R00024.
(2) 3-Phospho-D-glycerate <=> 3-Phospho-D-glyceroyl phosphate. Reaction R01512 (pgk), as in step 7 of module M00001.
(3) 3-Phospho-D-glyceroyl phosphate <=> D-Glyceraldehyde 3-phosphate. Reaction R01061 (gap), as in step 6 of module M00001.
(4) D-Glyceraldehyde 3-phosphate <=> Glycerone phosphate. Reaction R01015 (DY252_13225), as in step 5 of module M00001.
(5) D-Glyceraldehyde 3-phosphate + Glycerone phosphate <=> D-Fructose 1,6-bisphosphate. Reaction R01068 (DY252_12250), as in step 4 of module M00001.
(6) D-Fructose 1,6-bisphosphate => D-Fructose 6-phosphate. D-Fructose 1,6-bisphosphate + H2O <=> D-Fructose 6-phosphate + Orthophosphate (R00762, EC 3.1.3.11). Catalysed by fructose-1,6-bisphosphatase II / sedoheptulose-1,7-bisphosphatase: glpX (DY252_10910).
(7) D-Fructose 6-phosphate + D-Glyceraldehyde 3-phosphate <=> D-Erythrose 4-phosphate + D-Xylulose 5-phosphate. Reaction R01067 (tkt), as in step 1 of module M00007.
(8) D-Erythrose 4-phosphate + Glycerone phosphate => Sedoheptulose 1,7-bisphosphate. Sedoheptulose 1,7-bisphosphate <=> Glycerone phosphate + D-Erythrose 4-phosphate (R01829, EC 4.1.2.13). Catalysed by fructose-bisphosphate aldolase, class II: DY252_12250.
(9) From the product of step 7: D-Erythrose 4-phosphate + D-Fructose 6-phosphate <=> Sedoheptulose 7-phosphate + D-Glyceraldehyde 3-phosphate. Reaction R08575 (fsa), as in step 2 of module M00007.
(10) From the product of step 8: Sedoheptulose 1,7-bisphosphate => Sedoheptulose 7-phosphate. Sedoheptulose 1,7-bisphosphate + H2O <=> Sedoheptulose 7-phosphate + Orthophosphate (R01845, EC 3.1.3.11, 3.1.3.37). Catalysed by fructose-1,6-bisphosphatase II / sedoheptulose-1,7-bisphosphatase: glpX.
(11) Sedoheptulose 7-phosphate + D-Glyceraldehyde 3-phosphate <=> D-Ribose 5-phosphate + D-Xylulose 5-phosphate. Reaction R01641 (tkt), as in step 3 of module M00007.
(12) D-Ribose 5-phosphate <=> D-Ribulose 5-phosphate. Reaction R01056 (rpiB), as in step 5 of module M00007.
(13) From the product of step 11: D-Xylulose 5-phosphate <=> D-Ribulose 5-phosphate. Reaction R01529 (DY252_02395), as in step 4 of module M00007.
(14) D-Ribulose 5-phosphate => D-Ribulose 1,5-bisphosphate. Reaction R01523.

Formaldehyde assimilation, serine pathway (module M00346, partly present):
(1) Glycine => L-Serine. 5,10-Methylenetetrahydrofolate + Glycine + H2O <=> Tetrahydrofolate + L-Serine (R00945, EC 2.1.2.1). Catalysed by glycine hydroxymethyltransferase: DY252_12890.
(2) L-Serine => Hydroxypyruvate. Reaction R00588.
(3) Hydroxypyruvate => D-Glycerate. Reaction R01388.
(4) D-Glycerate => 2-Phospho-D-glycerate. D-Glycerate + ATP <=> 2-Phospho-D-glycerate + ADP (R08572, EC 2.7.1.165). Catalysed by glycerate 2-kinase: DY252_09880, DY252_21985.
(5) 2-Phospho-D-glycerate <=> Phosphoenolpyruvate. Reaction R00658 (DY252_13205), as in step 9 of module M00001.
(6) Phosphoenolpyruvate => Oxaloacetate. Reaction R00345.
(7) Oxaloacetate <=> (S)-Malate. Reaction R00342 (mdh), as in step 10 of module M00009.
(8) (S)-Malate => L-Malyl-CoA. Reaction R01256.
(9) L-Malyl-CoA <=> Glyoxylate. Reaction R00473 (DY252_18625), as in step 10 of module M00373.
(10) Glyoxylate => Glycine. Reaction R00588.

Further reactions:
* Acetyl-CoA => Malonyl-CoA. ATP + Acetyl-CoA + HCO3- <=> ADP + Orthophosphate + Malonyl-CoA (R00742, EC 6.4.1.2). Catalysed by acetyl-CoA carboxylase, biotin carboxylase subunit: accC (DY252_14920); acetyl-CoA carboxylase carboxyl transferase subunit alpha: DY252_18655; acetyl-CoA carboxylase carboxyl transferase subunit beta: DY252_02020.
* (3S)-Citramalyl-CoA <=> Acetyl-CoA + Pyruvate (R00237, EC 4.1.3.25). Catalysed by malyl-CoA/(S)-citramalyl-CoA lyase: DY252_18625.
* (S)-3-Hydroxybutanoyl-CoA <=> Acetoacetyl-CoA. (S)-3-Hydroxybutanoyl-CoA + NAD+ <=> Acetoacetyl-CoA + NADH + H+ (R01975, EC 1.1.1.35). Catalysed by 3-hydroxyacyl-CoA dehydrogenase: DY252_02260, DY252_07795.
* Pyruvate => Oxaloacetate. ATP + Pyruvate + HCO3- <=> ADP + Orthophosphate + Oxaloacetate (R00344, EC 6.4.1.1). Catalysed by pyruvate carboxylase: DY252_03915.
* beta-D-Glucose 6-phosphate => D-Glucono-1,5-lactone 6-phosphate. beta-D-Glucose 6-phosphate + NAD+ <=> D-Glucono-1,5-lactone 6-phosphate + NADH + H+ (R10907, EC 1.1.1.363). Catalysed by glucose-6-phosphate 1-dehydrogenase: zwf.
* Acetate => Acetyl-CoA. ATP + Acetate + CoA <=> AMP + Diphosphate + Acetyl-CoA (R00235, EC 6.2.1.1). Catalysed by acetyl-CoA synthetase: DY252_02725, acs (DY252_21960).
* 10-Formyltetrahydrofolate => 5,10-Methenyltetrahydrofolate. 5,10-Methenyltetrahydrofolate + H2O <=> 10-Formyltetrahydrofolate + H+ (R01655, EC 3.5.4.9). Catalysed by methylenetetrahydrofolate dehydrogenase (NADP+) / methenyltetrahydrofolate cyclohydrolase: folD (DY252_20060).
* 5,10-Methenyltetrahydrofolate => 5,10-Methylenetetrahydrofolate. 5,10-Methylenetetrahydrofolate + NADP+ <=> 5,10-Methenyltetrahydrofolate + NADPH (R01220, EC 1.5.1.5). Catalysed by methylenetetrahydrofolate dehydrogenase (NADP+) / methenyltetrahydrofolate cyclohydrolase: folD.
* 5,10-Methylenetetrahydrofolate => 5-Methyltetrahydrofolate. 5-Methyltetrahydrofolate + NAD+ <=> 5,10-Methylenetetrahydrofolate + NADH + H+ (R07168, EC 1.5.1.54). Catalysed by methylenetetrahydrofolate reductase (NADH): DY252_06315.
* Propanoyl-CoA => Propenoyl-CoA. Electron-transferring flavoprotein + Propanoyl-CoA <=> Reduced electron-transferring flavoprotein + Propenoyl-CoA (R04432, EC 1.3.8.1). Catalysed by butyryl-CoA dehydrogenase: DY252_03035.
* 3-Oxopropanoate => Acetyl-CoA. 3-Oxopropanoate + CoA + NAD+ <=> Acetyl-CoA + CO2 + NADH + H+ (R00705, EC 1.2.1.18, 1.2.1.27). Catalysed by malonate-semialdehyde dehydrogenase (acetylating) / methylmalonate-semialdehyde dehydrogenase: mmsA (DY252_19060).
* 3-Oxopropanoate => Acetyl-CoA. 3-Oxopropanoate + CoA + NADP+ <=> Acetyl-CoA + CO2 + NADPH + H+ (R00706, EC 1.2.1.18). Catalysed by malonate-semialdehyde dehydrogenase (acetylating) / methylmalonate-semialdehyde dehydrogenase: mmsA.
* 2-Dehydro-3-deoxy-D-gluconate => 2-Dehydro-3-deoxy-6-phospho-D-gluconate. ATP + 2-Dehydro-3-deoxy-D-gluconate <=> ADP + 2-Dehydro-3-deoxy-6-phospho-D-gluconate (R01541, EC 2.7.1.45). Catalysed by 2-dehydro-3-deoxygluconokinase: DY252_00075, DY252_08595.
* Oxaloacetate => Phosphoenolpyruvate. ATP + Oxaloacetate <=> ADP + Phosphoenolpyruvate + CO2 (R00341, EC 4.1.1.49). Catalysed by phosphoenolpyruvate carboxykinase (ATP): DY252_21670.
* D-Ribose 5-phosphate <=> 5-Phospho-alpha-D-ribose 1-diphosphate. ATP + D-Ribose 5-phosphate <=> AMP + 5-Phospho-alpha-D-ribose 1-diphosphate (R01049, EC 2.7.6.1). Catalysed by ribose-phosphate pyrophosphokinase: DY252_05330.
* (Z)-But-2-ene-1,2,3-tricarboxylate <=> (2S,3R)-3-Hydroxybutane-1,2,3-tricarboxylate. (2S,3R)-3-Hydroxybutane-1,2,3-tricarboxylate <=> (Z)-But-2-ene-1,2,3-tricarboxylate + H2O (R04425, EC 4.2.1.99). Catalysed by aconitate hydratase A / 2-methylisocitrate dehydratase: acnA.
* (S)-Malate <=> Acetyl-CoA + Glyoxylate. (S)-Malate + CoA <=> Acetyl-CoA + H2O + Glyoxylate (R00472, EC 2.3.3.9). Catalysed by malate synthase: DY252_20490.
* Pyruvate => Acetyl-CoA. Pyruvate + CoA + NAD+ <=> Acetyl-CoA + CO2 + NADH + H+ (R00209, EC 1.2.1.104). Catalysed by pyruvate dehydrogenase E1 component subunit alpha: pdhA (DY252_13195); pyruvate dehydrogenase E1 component subunit beta: DY252_13190; pyruvate dehydrogenase E1 component: DY252_03355; dihydrolipoyl dehydrogenase: lpdA, DY252_20355; pyruvate dehydrogenase E2 component (dihydrolipoyllysine-residue acetyltransferase): DY252_13185.
* Butanoyl-CoA => Crotonoyl-CoA. Butanoyl-CoA + FAD <=> FADH2 + Crotonoyl-CoA (R01175, EC 1.3.8.1). Catalysed by butyryl-CoA dehydrogenase: DY252_03035.
* (S)-3-Hydroxybutanoyl-CoA <=> Acetoacetyl-CoA. (S)-3-Hydroxybutanoyl-CoA + NADP+ <=> Acetoacetyl-CoA + NADPH + H+ (R01976, EC 1.1.1.157). Catalysed by 3-hydroxybutyryl-CoA dehydrogenase: DY252_04135.
* 2-Oxoglutarate => Succinyl-CoA. 2-Oxoglutarate + CoA + NAD+ <=> Succinyl-CoA + CO2 + NADH + H+ (R08549, EC 1.2.1.105). Catalysed by 2-oxoglutarate dehydrogenase E1 component: DY252_20345; dihydrolipoyl dehydrogenase: lpdA, DY252_20355; 2-oxoglutarate dehydrogenase E2 component (dihydrolipoamide succinyltransferase): DY252_20350.
* alpha-D-Glucose 6-phosphate <=> beta-D-Fructose 6-phosphate (R02740, EC 5.3.1.9). Catalysed by glucose-6-phosphate isomerase: DY252_13675.
* L-Serine => Ammonia + Pyruvate. L-Serine <=> Pyruvate + Ammonia (R00220, EC 4.3.1.17, 4.3.1.19). Catalysed by L-serine dehydratase: DY252_13740, DY252_19805; threonine dehydratase: DY252_11160, DY252_11370, DY252_13005, eutB (DY252_18720).
* Formate => CO2. Formate + NAD+ <=> H+ + CO2 + NADH (R00519, EC 1.17.1.9). Catalysed by formate dehydrogenase major subunit: DY252_07955; formate dehydrogenase iron-sulfur subunit: DY252_07950; formate dehydrogenase subunit delta: DY252_07960; formate dehydrogenase subunit gamma: DY252_07945.
* D-Gluconic acid => 6-Phospho-D-gluconate. ATP + D-Gluconic acid <=> ADP + 6-Phospho-D-gluconate (R01737, EC 2.7.1.12). Catalysed by gluconokinase: DY252_17975.
* Formaldehyde => Formate. S-Formylglutathione + H2O <=> Formate + Glutathione (R00527, EC 3.1.2.12). Catalysed by S-formylglutathione hydrolase: fghA (DY252_03315).
* Formaldehyde => Formate. Formaldehyde + NAD+ + H2O <=> Formate + NADH + H+ (R00604, EC 1.2.1.46). Catalysed by glutathione-independent formaldehyde dehydrogenase: fdhA (DY252_14045).
* Formaldehyde => Formate. S-(Hydroxymethyl)glutathione + NAD+ <=> S-Formylglutathione + NADH + H+ (R06983, EC 1.1.1.284). Catalysed by S-(hydroxymethyl)glutathione dehydrogenase / alcohol dehydrogenase: DY252_03320.
* D-Glucono-1,5-lactone => D-Gluconic acid. D-Glucono-1,5-lactone + H2O <=> D-Gluconic acid (R01519, EC 3.1.1.17). Catalysed by gluconolactonase: DY252_12540.

Modules complete in this genome:
* Serine biosynthesis, glycerate-3P => serine (M00020)
* Cysteine biosynthesis, serine => cysteine (M00021)
* Citrate cycle, first carbon oxidation, oxaloacetate => 2-oxoglutarate (M00010)
* Citrate cycle, second carbon oxidation, 2-oxoglutarate => oxaloacetate (M00011)
* Glycolysis, core module involving three-carbon compounds (M00002)
* PRPP biosynthesis, ribose-5P => PRPP (M00005)
* Glycolysis (Embden-Meyerhof pathway), glucose => pyruvate (M00001)
* Pentose phosphate pathway, non-oxidative phase, fructose-6P => ribose-5P (M00007)
* Entner-Doudoroff pathway, glucose-6P => glyceraldehyde-3P + pyruvate (M00008)
* Citrate cycle (TCA cycle, Krebs cycle) (M00009)
* Propanoyl-CoA metabolism, propanoyl-CoA => succinyl-CoA (M00741)
* Glycine cleavage system (M00621)
* Pyruvate oxidation, pyruvate => acetyl-CoA (M00307)
* CAM (Crassulacean acid metabolism), light (M00169)
